KBase model GCF_000317615.1: Alternate Carbon Metabolism
Organism: Dactylococcopsis salina PCC 8305
4 reactions and 3 genes.
The model file names no subsystems; reactions are grouped by the subsystem or pathway that their identifiers have in BiGG, VMH, KEGG or MetaCyc, so a group may be only a fragment of its pathway.

- Glycolate + Ubiquinone-8 ⇌ Glyoxalate + Ubiquinol-8 in the cytosol. Glycolate oxidase, encoded by DACSA_RS17270 and DACSA_RS00450.
- Glycolate + Menaquinone 8 → Glyoxalate + Menaquinol 8 in the cytosol. Glycolate oxidase, encoded by DACSA_RS17270 and DACSA_RS00450.
- Glycolate + 2-Demethylmenaquinone 8 → Glyoxalate + 2-Demethylmenaquinol 8 in the cytosol. Glycolate oxidase, encoded by DACSA_RS17270 and DACSA_RS00450.
- Maltose + Maltohexaose ⇌ D-Glucose + Maltoheptaose in the cytosol. Amylomaltase (maltohexaose) (EC 2.4.1.25), encoded by DACSA_RS13535.